Pathway: Metabolic pathways - Salinivibrio proteolyticus (part 6 of 7)
KEGG pathway spro01100
Organism: Salinivibrio proteolyticus (Prokaryotes > Bacteria > other Gammaproteobacteria > Salinivibrio)
Derived from the reference map by orthology, which does not show that the pathway is active here.

Further reactions:
- Guanosine 3',5'-bis(diphosphate) <=> GDP. Guanosine 3',5'-bis(diphosphate) + H2O <=> GDP + Diphosphate (R00336, EC 3.1.7.2). Catalysed by GTP diphosphokinase / guanosine-3',5'-bis(diphosphate) 3'-diphosphatase: spoT.
- GDP <=> GTP. GTP + Pyruvate <=> GDP + Phosphoenolpyruvate (R00430, EC 2.7.1.40). Catalysed by pyruvate kinase: pyk, pykF.
- GTP <=> 3',5'-Cyclic GMP. GTP <=> 3',5'-Cyclic GMP + Diphosphate (R00434, EC 4.6.1.1). Catalysed by adenylate cyclase, class 1: N7E60_13585.
- GMP <=> Guanosine. ATP + Guanosine <=> ADP + GMP (R01228, EC 2.7.1.73). Catalysed by inosine kinase: N7E60_05010.
- Guanine <=> GMP. GMP + Diphosphate <=> Guanine + 5-Phospho-alpha-D-ribose 1-diphosphate (R01229, EC 2.4.2.22, 2.4.2.8). Catalysed by hypoxanthine phosphoribosyltransferase: hpt (N7E60_02435); xanthine phosphoribosyltransferase: gpt (N7E60_03835).
- Xanthine <=> Xanthosine 5'-phosphate. Xanthosine 5'-phosphate + Diphosphate <=> Xanthine + 5-Phospho-alpha-D-ribose 1-diphosphate (R02142, EC 2.4.2.22, 2.4.2.8). Catalysed by hypoxanthine phosphoribosyltransferase: hpt; xanthine phosphoribosyltransferase: gpt.
- Xanthosine 5'-phosphate <=> Xanthosine. Xanthosine 5'-phosphate + H2O <=> Xanthosine + Orthophosphate (R02719, EC 3.1.3.5). Catalysed by 5'-nucleotidase: N7E60_15840; 5'/3'-nucleotidase: surE; 5'-nucleotidase / UDP-sugar diphosphatase: ushA.
- Xanthosine <=> Xanthine. Xanthosine + Orthophosphate <=> Xanthine + alpha-D-Ribose 1-phosphate (R02297, EC 2.4.2.1). Catalysed by purine-nucleoside phosphorylase: deoD.
- dGTP <=> dGMP. dGTP + H2O <=> dGMP + Diphosphate (R01855, EC 3.6.1.-). Catalysed by XTP/dITP diphosphohydrolase: rdgB (N7E60_12020).
- dGTP <=> Deoxyguanosine. dGTP + H2O <=> Deoxyguanosine + Triphosphate (R01856, EC 3.1.5.1). Catalysed by dGTPase: N7E60_09105, N7E60_10385, dgt (N7E60_11460).
- Deoxyguanosine <=> dGMP. dGMP + H2O <=> Deoxyguanosine + Orthophosphate (R01968, EC 3.1.3.5, 3.1.3.89). Catalysed by 5'-nucleotidase: N7E60_15840; 5'/3'-nucleotidase: surE; 5'-deoxynucleotidase: yfbR (N7E60_10390); 5'-nucleotidase / UDP-sugar diphosphatase: ushA.
- Deoxyguanosine <=> Guanine. Deoxyguanosine + Orthophosphate <=> Guanine + 2-Deoxy-D-ribose 1-phosphate (R01969, EC 2.4.2.1). Catalysed by purine-nucleoside phosphorylase: deoD.
- GTP <=> dGTP. GTP + Formate <=> dGTP + CO2 + H2O (R11633, EC 1.1.98.6). Catalysed by ribonucleoside-triphosphate reductase (formate): nrdD (N7E60_15795).
- Dihydrofolate <=> Folate. Dihydrofolate + NAD+ <=> Folate + NADH + H+ (R02235, EC 1.5.1.3). Catalysed by dihydrofolate reductase: folA.
- Folate <=> Tetrahydrofolate. Tetrahydrofolate + 2 NAD+ <=> Folate + 2 NADH + 2 H+ (R00937, EC 1.5.1.3). Catalysed by dihydrofolate reductase: folA.
- Tetrahydrofolate <=> 10-Formyltetrahydrofolate. 10-Formyltetrahydrofolate + H2O <=> Formate + Tetrahydrofolate (R00944, EC 3.5.1.10). Catalysed by formyltetrahydrofolate deformylase: purU (N7E60_05190).
- Folinic acid <=> 5,10-Methenyltetrahydrofolate. ATP + Folinic acid + H+ <=> ADP + Orthophosphate + 5,10-Methenyltetrahydrofolate (R02301, EC 6.3.3.2). Catalysed by 5-formyltetrahydrofolate cyclo-ligase: N7E60_02800.
- Tetrahydrofolate <=> 10-Formyltetrahydrofolate. L-Methionyl-tRNA + 10-Formyltetrahydrofolate <=> Tetrahydrofolate + N-Formylmethionyl-tRNA (R03940, EC 2.1.2.9). Catalysed by methionyl-tRNA formyltransferase: fmt (N7E60_13780).
- Tetrahydrofolate <=> 5,10-Methenyltetrahydrofolate. 5'-Phosphoribosylglycinamide + 5,10-Methenyltetrahydrofolate + H2O <=> 5'-Phosphoribosyl-N-formylglycinamide + Tetrahydrofolate (R04326, EC 2.1.2.2). Catalysed by phosphoribosylglycinamide formyltransferase 1: purN.
- Folate <=> Tetrahydrofolate. Tetrahydrofolate + 2 NADP+ <=> Folate + 2 NADPH + 2 H+ (R00940, EC 1.5.1.3). Catalysed by dihydrofolate reductase: folA.
- Dihydrofolate <=> Folate. Dihydrofolate + NADP+ <=> Folate + NADPH + H+ (R02236, EC 1.5.1.3). Catalysed by dihydrofolate reductase: folA.
- L-Methionine <=> Methanethiol. O-Acetyl-L-homoserine + Methanethiol <=> L-Methionine + Acetate (R00651, EC 2.5.1.49). Catalysed by O-acetylhomoserine (thiol)-lyase: N7E60_01155.
- Thiosulfate <=> Sulfite. Thiosulfate + Cyanide ion <=> Sulfite + Thiocyanate (R01931, EC 2.8.1.1). Catalysed by thiosulfate/3-mercaptopyruvate sulfurtransferase: N7E60_14985; thiosulfate sulfurtransferase: glpE (N7E60_00470).
- P1,P4-Bis(5'-adenosyl)tetraphosphate <=> ADP. P1,P4-Bis(5'-adenosyl)tetraphosphate + H2O <=> 2 ADP (R00125, EC 3.6.1.41). Catalysed by bis(5'-nucleosyl)-tetraphosphatase (symmetrical): apaH (N7E60_12395).
- AMP <=> Adenine. AMP + H2O <=> Adenine + D-Ribose 5-phosphate (R00182, EC 3.2.2.4). Catalysed by pyrimidine/purine-5'-nucleotide nucleosidase: ppnN (N7E60_03360).
- Adenosine <=> Adenine. Adenosine + Orthophosphate <=> Adenine + alpha-D-Ribose 1-phosphate (R01561, EC 2.4.2.1). Catalysed by purine-nucleoside phosphorylase: deoD; purine-nucleoside/S-methyl-5'-thioadenosine phosphorylase / adenosine deaminase: pgeF.
- AMP <=> Adenine. AMP + Diphosphate <=> Adenine + 5-Phospho-alpha-D-ribose 1-diphosphate (R00190, EC 2.4.2.7). Catalysed by adenine phosphoribosyltransferase: apt (N7E60_04970).
- ATP <=> AMP. ATP + H2O <=> AMP + Diphosphate (R00087, EC 3.6.1.9). Catalysed by nucleoside triphosphate diphosphatase: mazG.
- ATP <=> 3',5'-Cyclic AMP. ATP <=> 3',5'-Cyclic AMP + Diphosphate (R00089, EC 4.6.1.1). Catalysed by adenylate cyclase, class 1: N7E60_13585.
- 3',5'-Cyclic AMP <=> AMP. 3',5'-Cyclic AMP + H2O <=> AMP (R00191, EC 3.1.4.53). Catalysed by 3',5'-cyclic-AMP phosphodiesterase: cpdA (N7E60_12160).
- dATP <=> dADP. dATP + Pyruvate <=> dADP + Phosphoenolpyruvate (R01138, EC 2.7.1.40). Catalysed by pyruvate kinase: pyk, pykF.
- dADP <=> dAMP. ATP + dAMP <=> ADP + dADP (R01547, EC 2.7.4.3). Catalysed by adenylate kinase: adk.
- dAMP <=> Deoxyadenosine. dAMP + H2O <=> Deoxyadenosine + Orthophosphate (R02088, EC 3.1.3.5, 3.1.3.89). Catalysed by 5'-nucleotidase: N7E60_15840; 5'/3'-nucleotidase: surE; 5'-deoxynucleotidase: yfbR; 5'-nucleotidase / UDP-sugar diphosphatase: ushA.
- Deoxyadenosine <=> Deoxyinosine. Deoxyadenosine + H2O <=> Deoxyinosine + Ammonia (R02556, EC 3.5.4.4). Catalysed by adenosine deaminase: add.
- Deoxyadenosine <=> Adenine. Deoxyadenosine + Orthophosphate <=> Adenine + 2-Deoxy-D-ribose 1-phosphate (R02557, EC 2.4.2.1). Catalysed by purine-nucleoside phosphorylase: deoD.
- ATP <=> dATP. ATP + Formate <=> dATP + CO2 + H2O (R11634, EC 1.1.98.6). Catalysed by ribonucleoside-triphosphate reductase (formate): nrdD.
- L-Methionine <=> L-Methionine S-oxide. L-Methionine + Thioredoxin disulfide + H2O <=> L-Methionine S-oxide + Thioredoxin (R02025, EC 1.8.4.14). Catalysed by L-methionine (R)-S-oxide reductase: N7E60_07210.
- Cob(I)yrinate a,c diamide <=> Adenosyl cobyrinate a,c diamide. Cob(I)yrinate a,c diamide + ATP <=> Adenosyl cobyrinate a,c diamide + Triphosphate (R05220, EC 2.5.1.17). Catalysed by cob(I)alamin adenosyltransferase: cobO.
- 1-(5'-Phosphoribosyl)-5-amino-4-imidazolecarboxamide <=> 5-Amino-4-imidazolecarboxyamide. 1-(5'-Phosphoribosyl)-5-amino-4-imidazolecarboxamide + Diphosphate <=> 5-Amino-4-imidazolecarboxyamide + 5-Phospho-alpha-D-ribose 1-diphosphate (R04378, EC 2.4.2.7). Catalysed by adenine phosphoribosyltransferase: apt.
- IMP <=> Inosine. ATP + Inosine <=> ADP + IMP (R01131, EC 2.7.1.73). Catalysed by inosine kinase: N7E60_05010.
- Hypoxanthine <=> Deoxyinosine. Deoxyinosine + Orthophosphate <=> Hypoxanthine + 2-Deoxy-D-ribose 1-phosphate (R02748, EC 2.4.2.1). Catalysed by purine-nucleoside phosphorylase: deoD.
- IMP <=> Hypoxanthine. IMP + Diphosphate <=> Hypoxanthine + 5-Phospho-alpha-D-ribose 1-diphosphate (R01132, EC 2.4.2.8). Catalysed by hypoxanthine phosphoribosyltransferase: hpt.
- Dimethylallyl diphosphate <=> tRNA containing 6-isopentenyladenosine. Dimethylallyl diphosphate + tRNA adenine <=> Diphosphate + tRNA containing 6-isopentenyladenosine (R01122, EC 2.5.1.75). Catalysed by tRNA dimethylallyltransferase: miaA (N7E60_12785).
- 3-Methyl-2-oxobutanoic acid <=> L-Valine. L-Valine + Pyruvate <=> 3-Methyl-2-oxobutanoic acid + L-Alanine (R01215, EC 2.6.1.66). Catalysed by valine--pyruvate aminotransferase: N7E60_00040; alanine-synthesizing transaminase: N7E60_10375.
- 2-Oxobutanoate <=> Propanoyl-CoA. 2-Oxobutanoate + CoA <=> Propanoyl-CoA + Formate (R06987, EC 2.3.1.54). Catalysed by formate C-acetyltransferase: pflB.
- D-Fructose 1-phosphate <=> Glycerone phosphate. D-Fructose 1-phosphate <=> Glycerone phosphate + D-Glyceraldehyde (R02568, EC 4.1.2.13). Catalysed by fructose-bisphosphate aldolase, class II: fbaA.
- D-Fructose 1-phosphate <=> D-Fructose 1,6-bisphosphate. ATP + D-Fructose 1-phosphate <=> ADP + D-Fructose 1,6-bisphosphate (R13203, EC 2.7.1.56). Catalysed by 1-phosphofructokinase: pfkB (N7E60_07315).
- D-Fructose <=> D-Fructose 1-phosphate. Protein N(pi)-phospho-L-histidine + D-Fructose <=> Protein histidine + D-Fructose 1-phosphate (R03232, EC 2.7.1.202). Catalysed by fructose PTS system EIIB component: N7E60_09370; fructose PTS system EIIBC or EIIC component: fruA (N7E60_07310).
- alpha-D-Glucose <=> Dextrin. Dextrin + H2O <=> D-Glucose + Dextrin (R01791, EC 3.2.1.10). Catalysed by oligo-1,6-glucosidase: N7E60_16235.
- alpha-D-Glucose 6-phosphate <=> alpha-D-Glucose. Protein N(pi)-phospho-L-histidine + D-Glucose <=> Protein histidine + alpha-D-Glucose 6-phosphate (R02738, EC 2.7.1.199). Catalysed by sugar PTS system EIIA component: crr (N7E60_04025); glucose PTS system EIICB or EIICBA component: ptsG (N7E60_08805).
- CTP <=> CMP. CTP + H2O <=> CMP + Diphosphate (R00515, EC 3.6.1.9, 3.6.1.-). Catalysed by nucleoside triphosphate diphosphatase: mazG; nucleoside triphosphate pyrophosphatase: N7E60_01765.
- CMP <=> Cytosine. CMP + H2O <=> Cytosine + D-Ribose 5-phosphate (R00510, EC 3.2.2.10). Catalysed by pyrimidine/purine-5'-nucleotide nucleosidase: ppnN.
- CMP <=> Cytidine. CMP + H2O <=> Cytidine + Orthophosphate (R00511, EC 3.1.3.5, 3.1.3.-). Catalysed by 5'-nucleotidase: N7E60_15840; 5'/3'-nucleotidase: surE; pyrimidine 5'-nucleotidase: yjjG (N7E60_04890); 5'-nucleotidase / UDP-sugar diphosphatase: ushA.
- Cytidine <=> Uridine. Cytidine + H2O <=> Uridine + Ammonia (R01878, EC 3.5.4.5). Catalysed by cytidine deaminase: cdd (N7E60_07590), N7E60_08410.
- Uridine <=> Uracil. Uridine + H2O <=> Uracil + D-Ribose (R01080, EC 3.2.2.3, 3.2.2.8). Catalysed by pyrimidine-specific ribonucleoside hydrolase: rihA (N7E60_17160).
- Uracil <=> Cytosine. Cytosine + H2O <=> Uracil + Ammonia (R00974, EC 3.5.4.1). Catalysed by cytosine/creatinine deaminase: N7E60_06455.
- Cytidine <=> Cytosine. Cytidine + H2O <=> Cytosine + D-Ribose (R02137, EC 3.2.2.8). Catalysed by pyrimidine-specific ribonucleoside hydrolase: rihA.
- CMP <=> Cytidine. ATP + Cytidine <=> ADP + CMP (R00513, EC 2.7.1.48). Catalysed by uridine kinase: udk (N7E60_05360).
- CMP <=> Cytidine. UTP + Cytidine <=> UDP + CMP (R00516). Catalysed by uridine kinase: udk.
- CMP <=> Cytidine. GTP + Cytidine <=> GDP + CMP (R00517, EC 2.7.1.48). Catalysed by uridine kinase: udk.
- CMP <=> Cytidine. dATP + Cytidine <=> dADP + CMP (R01548). Catalysed by uridine kinase: udk.
- CMP <=> Cytidine. dGTP + Cytidine <=> dGDP + CMP (R02091). Catalysed by uridine kinase: udk.
- CMP <=> Cytidine. dCTP + Cytidine <=> dCDP + CMP (R02371). Catalysed by uridine kinase: udk.
- CMP <=> Cytidine. dUTP + Cytidine <=> dUDP + CMP (R02372). Catalysed by uridine kinase: udk.
- CDP <=> CMP. ATP + CMP <=> ADP + CDP (R00512, EC 2.7.4.25). Catalysed by CMP/dCMP kinase: cmk (N7E60_05470).
- dCTP <=> dUTP. dCTP + H2O <=> dUTP + Ammonia (R02325, EC 3.5.4.13). Catalysed by dCTP deaminase: dcd (N7E60_05365).
- dUDP <=> dUMP. ATP + dUMP <=> ADP + dUDP (R02098, EC 2.7.4.9). Catalysed by dTMP kinase: tmk.
- dUTP <=> UTP. UTP + Formate <=> dUTP + CO2 + H2O (R11635, EC 1.1.98.6). Catalysed by ribonucleoside-triphosphate reductase (formate): nrdD.
- CTP <=> dCTP. CTP + Formate <=> dCTP + CO2 + H2O (R11636, EC 1.1.98.6). Catalysed by ribonucleoside-triphosphate reductase (formate): nrdD.
- Glutaconyl-1-CoA <=> Crotonoyl-CoA. Glutaconyl-1-CoA <=> Crotonoyl-CoA + CO2 (R03028, EC 1.3.8.6, 7.2.4.5). Catalysed by carboxybiotin decarboxylase: N7E60_03080.
- L-Serine <=> D-Serine (R00589, EC 5.1.1.10). Catalysed by amino-acid racemase: alr.
- L-Serine <=> Dehydroalanine. L-Serine <=> Dehydroalanine + H2O (R00590, EC 4.3.1.17). Catalysed by L-serine dehydratase: N7E60_07845, N7E60_17010.
- L-Serine <=> 5,10-Methylenetetrahydromethanopterin. L-Serine + 5,6,7,8-Tetrahydromethanopterin <=> 5,10-Methylenetetrahydromethanopterin + Glycine + H2O (R09099, EC 2.1.2.1). Catalysed by glycine hydroxymethyltransferase: N7E60_10990, N7E60_17015.
- Chitin <=> N-Acetyl-D-glucosamine. Chitin + H2O <=> N-Acetyl-D-glucosamine + Chitin (R01206, EC 3.2.1.14). Catalysed by chitinase: N7E60_12735.
- Chitin <=> Chitobiose. Chitin + H2O <=> Chitobiose + Chitin (R02334, EC 3.2.1.14). Catalysed by chitinase: N7E60_12735.
- Chitobiose <=> N-Acetyl-D-glucosamine. Chitobiose + H2O <=> 2 N-Acetyl-D-glucosamine (R00022, EC 3.2.1.52). Catalysed by beta-N-acetylhexosaminidase: nagZ (N7E60_14225); hexosaminidase: N7E60_09250, N7E60_13270.
- Uroporphyrinogen I <=> Coproporphyrinogen I. Uroporphyrinogen I <=> Coproporphyrinogen I + 4 CO2 (R04972, EC 4.1.1.37). Catalysed by uroporphyrinogen decarboxylase: hemE.
- Heme <=> Heme O. Heme + H2O + trans,trans-Farnesyl diphosphate <=> Heme O + Diphosphate (R07411, EC 2.5.1.141). Catalysed by heme o synthase: cyoE (N7E60_00560).
- Heme O <=> Heme A. Heme O + H2O + 2 Acceptor <=> Heme A + 2 Reduced acceptor (R07412, EC 1.17.99.9). Catalysed by heme a synthase: N7E60_00555.
- Hydroxyproline <=> L-1-Pyrroline-3-hydroxy-5-carboxylate. Hydroxyproline + NAD+ <=> L-1-Pyrroline-3-hydroxy-5-carboxylate + NADH + H+ (R03291, EC 1.5.1.2). Catalysed by pyrroline-5-carboxylate reductase: proC.
- Hydroxyproline <=> L-1-Pyrroline-3-hydroxy-5-carboxylate. Hydroxyproline + NADP+ <=> L-1-Pyrroline-3-hydroxy-5-carboxylate + NADPH + H+ (R03293, EC 1.5.1.2). Catalysed by pyrroline-5-carboxylate reductase: proC.
- alpha-D-Ribose 1-phosphate <=> D-Ribose 5-phosphate (R01057, EC 5.4.2.2, 5.4.2.7). Catalysed by phosphoglucomutase: pgm; phosphopentomutase: N7E60_11540.
- UMP <=> UTP. UTP + H2O <=> UMP + Diphosphate (R00662, EC 3.6.1.9, 3.6.1.-). Catalysed by nucleoside triphosphate diphosphatase: mazG; nucleoside triphosphate pyrophosphatase: N7E60_01765.
- UMP <=> Uridine. UMP + H2O <=> Uridine + Orthophosphate (R00963, EC 3.1.3.5, 3.1.3.-). Catalysed by 5'-nucleotidase: N7E60_15840; 5'/3'-nucleotidase: surE; pyrimidine 5'-nucleotidase: yjjG; 5'-nucleotidase / UDP-sugar diphosphatase: ushA.
- UMP <=> Uracil. UMP + Diphosphate <=> Uracil + 5-Phospho-alpha-D-ribose 1-diphosphate (R00966, EC 2.4.2.9). Catalysed by uracil phosphoribosyltransferase: upp (N7E60_03705).
- UMP <=> Uridine. UTP + Uridine <=> UDP + UMP (R00967). Catalysed by uridine kinase: udk.
- UMP <=> Uridine. GTP + Uridine <=> GDP + UMP (R00968, EC 2.7.1.48). Catalysed by uridine kinase: udk.
- UMP <=> Uridine. ITP + Uridine <=> IDP + UMP (R00970). Catalysed by uridine kinase: udk.
- UMP <=> Uridine. dGTP + Uridine <=> dGDP + UMP (R01880). Catalysed by uridine kinase: udk.
- UMP <=> Uridine. dTTP + Uridine <=> dTDP + UMP (R02097). Catalysed by uridine kinase: udk.
- UMP <=> Uridine. dCTP + Uridine <=> dCDP + UMP (R02327). Catalysed by uridine kinase: udk.
- UMP <=> Uridine. dUTP + Uridine <=> dUDP + UMP (R02332). Catalysed by uridine kinase: udk.
- UMP <=> Uracil. UMP + H2O <=> Uracil + D-Ribose 5-phosphate (R12955, EC 3.2.2.10). Catalysed by pyrimidine/purine-5'-nucleotide nucleosidase: ppnN.
- Riboflavin <=> FMN. FMN + H2O <=> Riboflavin + Orthophosphate (R00548, EC 3.1.3.102). Catalysed by FMN hydrolase / 5-amino-6-(5-phospho-D-ribitylamino)uracil phosphatase: N7E60_13550.
- Thiamin diphosphate <=> Thiamin monophosphate. Thiamin diphosphate + H2O <=> Thiamin monophosphate + Orthophosphate (R00615, EC 3.6.1.-). Catalysed by ribosome biogenesis GTPase / thiamine phosphate phosphatase: rsgA.
- Thiamin diphosphate <=> Thiamin triphosphate. Thiamin diphosphate + ADP <=> Thiamin triphosphate + AMP (R11319, EC 2.7.4.3). Catalysed by adenylate kinase: adk.
- Inositol 1-phosphate <=> myo-Inositol. Inositol 1-phosphate + H2O <=> myo-Inositol + Orthophosphate (R01185, EC 3.1.3.25). Catalysed by myo-inositol-1(or 4)-monophosphatase: suhB.
- Menaquinone <=> Menaquinol. Menaquinone + H+ + NADH <=> Menaquinol + NAD+ (R02964, EC 1.6.5.2). Catalysed by NAD(P)H dehydrogenase (quinone): N7E60_02670, wrbA (N7E60_03930).
- 2-Polyprenyl-6-methoxyphenol <=> 2-Polyprenyl-6-methoxy-1,4-benzoquinone. 2-Polyprenyl-6-methoxyphenol + Oxygen <=> 2-Polyprenyl-6-methoxy-1,4-benzoquinone + H2O (R08773, EC 1.14.13.-). Catalysed by 2-octaprenyl-6-methoxyphenol hydroxylase: ubiH.
- 2-Polyprenyl-6-methoxy-1,4-benzoquinone <=> 2-Polyprenyl-3-methyl-6-methoxy-1,4-benzoquinone. 2-Polyprenyl-6-methoxy-1,4-benzoquinone + S-Adenosyl-L-methionine <=> 2-Polyprenyl-3-methyl-6-methoxy-1,4-benzoquinone + S-Adenosyl-L-homocysteine (R08774). Catalysed by demethylmenaquinone methyltransferase / 2-methoxy-6-polyprenyl-1,4-benzoquinol methylase: ubiE.
- 2-Polyprenyl-3-methyl-6-methoxy-1,4-benzoquinone <=> 2-Polyprenyl-3-methyl-5-hydroxy-6-methoxy-1,4-benzoquinone. 2-Polyprenyl-3-methyl-6-methoxy-1,4-benzoquinone + Reduced acceptor + Oxygen <=> 2-Polyprenyl-3-methyl-5-hydroxy-6-methoxy-1,4-benzoquinone + Acceptor + H2O (R08775, EC 1.14.13.-). Catalysed by 3-demethoxyubiquinol 3-hydroxylase: N7E60_04105.
- Links Ubiquinol and Ubiquinone. 2 Ubiquinol + Oxygen + 4 H+ <=> 2 Ubiquinone + 2 H2O + 4 H+ (R11325, EC 7.1.1.7). Catalysed by cytochrome bd ubiquinol oxidase subunit I: N7E60_04840, N7E60_05910, cydA (N7E60_09730); cytochrome bd ubiquinol oxidase subunit II: cydB (N7E60_04845), cydB (N7E60_05915), cydB (N7E60_09725).
- meso-2,6-Diaminoheptanedioate <=> UDP-N-acetylmuramoyl-L-alanyl-gamma-D-glutamyl-meso-2,6-diaminopimelate. ATP + UDP-N-acetylmuramoyl-L-alanyl-D-glutamate + meso-2,6-Diaminoheptanedioate <=> ADP + Orthophosphate + UDP-N-acetylmuramoyl-L-alanyl-gamma-D-glutamyl-meso-2,6-diaminopimelate (R02788, EC 6.3.2.13). Catalysed by UDP-N-acetylmuramoyl-L-alanyl-D-glutamate--2,6-diaminopimelate ligase: murE (N7E60_02235).
- UDP-N-acetylmuramoyl-L-alanyl-gamma-D-glutamyl-meso-2,6-diaminopimelate <=> UDP-N-acetylmuramoyl-L-alanyl-D-glutamyl-6-carboxy-L-lysyl-D-alanyl-D-alanine. ATP + UDP-N-acetylmuramoyl-L-alanyl-gamma-D-glutamyl-meso-2,6-diaminopimelate + D-Alanyl-D-alanine <=> ADP + Orthophosphate + UDP-N-acetylmuramoyl-L-alanyl-D-glutamyl-6-carboxy-L-lysyl-D-alanyl-D-alanine (R04617, EC 6.3.2.10). Catalysed by UDP-N-acetylmuramoyl-tripeptide--D-alanyl-D-alanine ligase: murF (N7E60_02240).
- UDP-N-acetylmuramoyl-L-alanyl-D-glutamyl-6-carboxy-L-lysyl-D-alanyl-D-alanine <=> Undecaprenyl-diphospho-N-acetylmuramoyl-L-alanyl-D-glutamyl-meso-2,6-diaminopimeloyl-D-alanyl-D-alanine. UDP-N-acetylmuramoyl-L-alanyl-D-glutamyl-6-carboxy-L-lysyl-D-alanyl-D-alanine + di-trans,poly-cis-Undecaprenyl phosphate <=> UMP + Undecaprenyl-diphospho-N-acetylmuramoyl-L-alanyl-D-glutamyl-meso-2,6-diaminopimeloyl-D-alanyl-D-alanine (R05630, EC 2.7.8.13). Catalysed by phospho-N-acetylmuramoyl-pentapeptide-transferase: mraY (N7E60_02245).
- Undecaprenyl-diphospho-N-acetylmuramoyl-L-alanyl-D-glutamyl-meso-2,6-diaminopimeloyl-D-alanyl-D-alanine <=> Undecaprenyl-diphospho-N-acetylmuramoyl-(N-acetylglucosamine)-L-alanyl-D-glutamyl-meso-2,6-diaminopimeloyl-D-alanyl-D-alanine. Undecaprenyl-diphospho-N-acetylmuramoyl-L-alanyl-D-glutamyl-meso-2,6-diaminopimeloyl-D-alanyl-D-alanine + UDP-N-acetyl-alpha-D-glucosamine <=> Undecaprenyl-diphospho-N-acetylmuramoyl-(N-acetylglucosamine)-L-alanyl-D-glutamyl-meso-2,6-diaminopimeloyl-D-alanyl-D-alanine + UDP (R05032, EC 2.4.1.227). Catalysed by UDP-N-acetylglucosamine--N-acetylmuramyl-(pentapeptide) pyrophosphoryl-undecaprenol N-acetylglucosamine transferase: murG (N7E60_02260).
- UDP-glucose <=> D-Glucose 1-phosphate. UDP-glucose + H2O <=> UMP + D-Glucose 1-phosphate (R00287, EC 3.6.1.9). Catalysed by nucleoside triphosphate diphosphatase: mazG.
- Sucrose <=> D-Glucose + D-Fructose. Sucrose + H2O <=> D-Fructose + D-Glucose (R00801, EC 3.2.1.10). Catalysed by oligo-1,6-glucosidase: N7E60_16235.
- alpha,alpha'-Trehalose 6-phosphate <=> D-Glucose. H2O + alpha,alpha'-Trehalose 6-phosphate <=> D-Glucose + D-Glucose 6-phosphate (R00837, EC 3.2.1.93). Catalysed by trehalose-6-phosphate hydrolase: treC (N7E60_12270).
- O-Succinyl-L-homoserine <=> 2-Oxobutanoate. O-Succinyl-L-homoserine + H2O <=> 2-Oxobutanoate + Succinate + Ammonia (R00999, EC 2.5.1.48). Catalysed by cystathionine gamma-synthase: metB.
- O-Succinyl-L-homoserine <=> L-Homocysteine. O-Succinyl-L-homoserine + Hydrogen sulfide <=> L-Homocysteine + Succinate (R01288, EC 2.5.1.48). Catalysed by cystathionine gamma-synthase: metB.
- (Indol-3-yl)acetamide <=> Indole-3-acetate. (Indol-3-yl)acetamide + H2O <=> Indole-3-acetate + Ammonia (R03096, EC 3.5.1.4). Catalysed by amidase: N7E60_07545.
- 3-Hydroxyanthranilate <=> Cinnavalininate. 2 3-Hydroxyanthranilate + 4 Oxygen <=> Cinnavalininate + 2 Superoxide + 2 Hydrogen peroxide + 2 H+ (R02670, EC 1.11.1.21). Catalysed by catalase-peroxidase: katG.
- Nicotinate D-ribonucleotide <=> Nicotinate. Nicotinate D-ribonucleotide + Diphosphate + ADP + Orthophosphate <=> Nicotinate + 5-Phospho-alpha-D-ribose 1-diphosphate + ATP + H2O + H+ (R01724, EC 6.3.4.21). Catalysed by nicotinate phosphoribosyltransferase: pncB (N7E60_07190).
- Nicotinate <=> Nicotinamide. Nicotinamide + H2O <=> Nicotinate + Ammonia (R01268, EC 3.5.1.19). Catalysed by nicotinamidase/pyrazinamidase: N7E60_13265.
- Nicotinate D-ribonucleotide <=> Deamino-NAD+. Deamino-NAD+ + H2O <=> AMP + Nicotinate D-ribonucleotide (R03004, EC 3.6.1.22, 3.6.1.9). Catalysed by NAD+ diphosphatase: nudC (N7E60_13165); nucleoside triphosphate diphosphatase: mazG.
- Nicotinate D-ribonucleotide <=> Nicotinate D-ribonucleoside. Nicotinate D-ribonucleotide + H2O <=> Nicotinate D-ribonucleoside + Orthophosphate (R03346, EC 3.1.3.5). Catalysed by 5'-nucleotidase: N7E60_15840; 5'/3'-nucleotidase: surE; 5'-nucleotidase / UDP-sugar diphosphatase: ushA.
- Nicotinate D-ribonucleoside <=> Nicotinate. Nicotinate D-ribonucleoside + Orthophosphate <=> Nicotinate + alpha-D-Ribose 1-phosphate + H+ (R02295, EC 2.4.2.1). Catalysed by purine-nucleoside phosphorylase: deoD.
- NAD+ <=> NADP+. ATP + NAD+ <=> ADP + NADP+ (R00104, EC 2.7.1.23). Catalysed by NAD+ kinase: nadK (N7E60_11395).
- NAD+ <=> NADP+. NADPH + NAD+ <=> NADP+ + NADH (R00112, EC 1.6.1.1). Catalysed by NAD(P) transhydrogenase: sthA (N7E60_13320).
- NAD+ <=> Nicotinamide. NAD+ + Histone N6-acetyl-L-lysine + H2O <=> Nicotinamide + Histone-L-lysine + O-Acetyl-ADP-ribose + H+ (R10633, EC 2.3.1.286). Catalysed by NAD-dependent protein deacetylase/lipoamidase: cobB (N7E60_07015).
- NAD+ <=> Nicotinamide. NAD+ + Protein N6-acetyl-L-lysine + H2O <=> Nicotinamide + Protein lysine + O-Acetyl-ADP-ribose + H+ (R10634, EC 2.3.1.286). Catalysed by NAD-dependent protein deacetylase/lipoamidase: cobB.
- NAD+ <=> NADP+. NADPH + NAD+ + H+ <=> NADP+ + NADH + H+ (R13176, EC 7.1.1.1). Catalysed by proton-translocating NAD(P)+ transhydrogenase subunit alpha: N7E60_15860; proton-translocating NAD(P)+ transhydrogenase subunit beta: pntB (N7E60_15865).
- dGDP <=> dGTP. dGTP + Pyruvate <=> dGDP + Phosphoenolpyruvate (R01858, EC 2.7.1.40). Catalysed by pyruvate kinase: pyk, pykF.
- dGDP <=> dGMP. ATP + dGMP <=> ADP + dGDP (R02090, EC 2.7.4.8). Catalysed by guanylate kinase: gmk.
- dCDP <=> dCMP. ATP + dCMP <=> ADP + dCDP (R01665, EC 2.7.4.25). Catalysed by CMP/dCMP kinase: cmk.
- L-Alanine <=> Pyruvate. L-Alanine + NAD+ + H2O <=> Pyruvate + Ammonia + NADH + H+ (R00396, EC 1.4.1.1). Catalysed by alanine dehydrogenase: ald (N7E60_05315).
- L-Alanine <=> D-Alanine (R00401, EC 5.1.1.1). Catalysed by alanine racemase: alr (N7E60_12690).
- L-Citrulline <=> L-Arginine. L-Arginine + H2O <=> L-Citrulline + Ammonia (R00552, EC 3.5.3.6). Catalysed by arginine deiminase: arcA (N7E60_02145), arcA (N7E60_12110).
- 4-Guanidinobutanamide <=> 4-Guanidinobutanoate. 4-Guanidinobutanamide + H2O <=> 4-Guanidinobutanoate + Ammonia (R03180, EC 3.5.1.4). Catalysed by amidase: N7E60_07545.
- L-Arginine <=> D-Arginine (R00567, EC 5.1.1.10). Catalysed by amino-acid racemase: alr.
- Indole <=> L-Tryptophan. L-Serine + Indole <=> L-Tryptophan + H2O (R00674, EC 4.2.1.20). Catalysed by tryptophan synthase alpha chain: trpA; tryptophan synthase beta chain: trpB.
- Pyridoxal phosphate <=> Pyridoxamine phosphate. Pyridoxamine phosphate + H2O + Oxygen <=> Pyridoxal phosphate + Ammonia + Hydrogen peroxide (R00277, EC 1.4.3.5). Catalysed by pyridoxamine 5'-phosphate oxidase: pdxH.
- D-Gluconic acid <=> 6-Phospho-D-gluconate. ATP + D-Gluconic acid <=> ADP + 6-Phospho-D-gluconate (R01737, EC 2.7.1.12). Catalysed by gluconokinase: N7E60_17110.
- O-Phospho-L-serine <=> L-Cysteine. O-Phospho-L-serine + Hydrogen sulfide <=> L-Cysteine + Orthophosphate (R07274, EC 2.5.1.47). Catalysed by cysteine synthase: cysK, N7E60_04655.
- Thymine <=> Thymidine. Thymidine + Orthophosphate <=> Thymine + 2-Deoxy-D-ribose 1-phosphate (R01570, EC 2.4.2.4). Catalysed by thymidine phosphorylase: deoA (N7E60_11545).
- Thymidine <=> dTMP. ATP + Thymidine <=> ADP + dTMP (R01567, EC 2.7.1.21). Catalysed by thymidine kinase: N7E60_05265.
- dTTP <=> dTMP. dTTP + H2O <=> dTMP + Diphosphate (R11323, EC 3.6.1.9, 3.6.1.-). Catalysed by nucleoside triphosphate diphosphatase: mazG; nucleoside triphosphate pyrophosphatase: N7E60_01765.
- dTMP <=> Thymine. dTMP + H2O <=> Thymine + 2-Deoxy-D-ribose 1-phosphate (R12956, EC 3.2.2.10). Catalysed by pyrimidine/purine-5'-nucleotide nucleosidase: ppnN.
- Thymidine <=> dTMP. dTMP + H2O <=> Thymidine + Orthophosphate (R01569, EC 3.1.3.5, 3.1.3.89, 3.1.3.-). Catalysed by 5'-nucleotidase: N7E60_15840; 5'/3'-nucleotidase: surE; 5'-deoxynucleotidase: yfbR; pyrimidine 5'-nucleotidase: yjjG; 5'-nucleotidase / UDP-sugar diphosphatase: ushA.
- 7,8-Diaminononanoate <=> 8-Amino-7-(carboxyamino)nonanoate. 7,8-Diaminononanoate + CO2 <=> 8-Amino-7-(carboxyamino)nonanoate (R12933, EC 6.3.3.3). Catalysed by dethiobiotin synthetase: bioD.
- 3-Hydroxypimeloyl-CoA <=> 3-Oxopimeloyl-CoA. 3-Hydroxypimeloyl-CoA + NAD+ <=> 3-Oxopimeloyl-CoA + NADH + H+ (R05305, EC 1.1.1.35). Catalysed by 3-hydroxyacyl-CoA dehydrogenase / enoyl-CoA hydratase / 3-hydroxybutyryl-CoA epimerase: fadJ; 3-hydroxyacyl-CoA dehydrogenase / enoyl-CoA hydratase / 3-hydroxybutyryl-CoA epimerase / enoyl-CoA isomerase: fadB.
- 3-Oxopimeloyl-CoA <=> Glutaryl-CoA. 3-Oxopimeloyl-CoA + CoA <=> Glutaryl-CoA + Acetyl-CoA (R05586, EC 2.3.1.16). Catalysed by acetyl-CoA acyltransferase: fadA, fadI.
- Biotin <=> Biotinyl-5'-AMP. ATP + Biotin <=> Diphosphate + Biotinyl-5'-AMP (R01074, EC 6.3.4.15). Catalysed by BirA family transcriptional regulator, biotin operon repressor / biotin---[acetyl-CoA-carboxylase] ligase: birA (N7E60_13245).
- Biotinyl-5'-AMP <=> Holo-[carboxylase]. Biotinyl-5'-AMP + Apo-[carboxylase] <=> AMP + Holo-[carboxylase] (R05145, EC 6.3.4.15). Catalysed by BirA family transcriptional regulator, biotin operon repressor / biotin---[acetyl-CoA-carboxylase] ligase: birA.
- HCO3- <=> CO2. HCO3- + H+ <=> CO2 + H2O (R10092, EC 4.2.1.1). Catalysed by carbonic anhydrase: can (N7E60_02455).
- Starch <=> Dextrin. Starch <=> Dextrin + Maltose (R02112, EC 3.2.1.1, 3.2.1.133). Catalysed by alpha-amylase: N7E60_10140; cyclomaltodextrinase / maltogenic alpha-amylase / neopullulanase: N7E60_16655.
- Cyclomaltodextrin <=> Maltodextrin. Cyclomaltodextrin + H2O <=> Maltodextrin (R03122, EC 3.2.1.54). Catalysed by cyclomaltodextrinase / maltogenic alpha-amylase / neopullulanase: N7E60_16655.
- Maltodextrin <=> Maltose. Maltodextrin + H2O <=> Maltose (R11262, EC 3.2.1.1, 3.2.1.133). Catalysed by alpha-amylase: N7E60_10140; cyclomaltodextrinase / maltogenic alpha-amylase / neopullulanase: N7E60_16655.
- Maltose <=> D-Glucose. Amylose + n D-Glucose <=> n Maltose (R05196, EC 2.4.1.25). Catalysed by 4-alpha-glucanotransferase: malQ.
- Tetrahydrobiopterin <=> 4a-Hydroxytetrahydrobiopterin. L-Phenylalanine + Tetrahydrobiopterin + Oxygen <=> L-Tyrosine + 4a-Hydroxytetrahydrobiopterin (R07211, EC 1.14.16.1). Catalysed by phenylalanine-4-hydroxylase: phhA.
- 4a-Hydroxytetrahydrobiopterin <=> Dihydrobiopterin. 4a-Hydroxytetrahydrobiopterin <=> Dihydrobiopterin + H2O (R04734, EC 4.2.1.96). Catalysed by 4a-hydroxytetrahydrobiopterin dehydratase: N7E60_16125.
- Tetrahydrobiopterin <=> 7,8-Dihydrobiopterin. Tetrahydrobiopterin + NADP+ <=> 7,8-Dihydrobiopterin + NADPH + H+ (R11765, EC 1.5.1.3). Catalysed by dihydrofolate reductase: folA.
- O-Acetyl-L-serine <=> S-Sulfo-L-cysteine. O-Acetyl-L-serine + Thiosulfate <=> S-Sulfo-L-cysteine + Acetate (R03132, EC 2.5.1.144). Catalysed by S-sulfo-L-cysteine synthase (O-acetyl-L-serine-dependent): cysM (N7E60_16475).
- Reduced FMN <=> FMN. Reduced FMN + NADP+ <=> FMN + NADPH + H+ (R05706, EC 1.5.1.38). Catalysed by FMN reductase (NADPH): nfsA (N7E60_07855).
- Reduced FMN <=> Prenylated FMNH2. Dimethylallyl phosphate + Reduced FMN <=> Prenylated FMNH2 + Orthophosphate (R11225, EC 2.5.1.129). Catalysed by flavin prenyltransferase: N7E60_12455.
- S-(Hydroxymethyl)glutathione <=> S-Formylglutathione. S-(Hydroxymethyl)glutathione + NAD+ <=> S-Formylglutathione + NADH + H+ (R06983, EC 1.1.1.284). Catalysed by S-(hydroxymethyl)glutathione dehydrogenase / alcohol dehydrogenase: N7E60_16840.
- S-Formylglutathione <=> Formate. S-Formylglutathione + H2O <=> Formate + Glutathione (R00527, EC 3.1.2.12). Catalysed by S-formylglutathione hydrolase: fghA (N7E60_16835).
- 5-Oxoproline <=> L-Glutamate. ATP + 5-Oxoproline + 2 H2O <=> ADP + Orthophosphate + L-Glutamate (R00251, EC 3.5.2.9). Catalysed by 5-oxoprolinase (ATP-hydrolysing) subunit A: N7E60_14730.
- Propanoate <=> Propanoyl-CoA. ATP + Propanoate + CoA <=> AMP + Diphosphate + Propanoyl-CoA (R00925, EC 6.2.1.1, 6.2.1.17). Catalysed by acetyl-CoA synthetase: acs; propionyl-CoA synthetase: N7E60_06220.
- Propanoate <=> Propanoyl phosphate. ATP + Propanoate <=> ADP + Propanoyl phosphate (R01353, EC 2.7.2.1). Catalysed by acetate kinase: N7E60_04390, N7E60_14115, N7E60_16895.
- D-Tagatose 6-phosphate <=> D-Tagatose 1,6-bisphosphate. D-Tagatose 6-phosphate + ATP <=> D-Tagatose 1,6-bisphosphate + ADP (R03236, EC 2.7.1.11). Catalysed by 6-phosphofructokinase 1: pfkA.
- D-Tagatose 6-phosphate <=> D-Tagatose 1,6-bisphosphate. CTP + D-Tagatose 6-phosphate <=> CDP + D-Tagatose 1,6-bisphosphate (R03237, EC 2.7.1.11). Catalysed by 6-phosphofructokinase 1: pfkA.
- D-Tagatose 6-phosphate <=> D-Tagatose 1,6-bisphosphate. UTP + D-Tagatose 6-phosphate <=> UDP + D-Tagatose 1,6-bisphosphate (R03238, EC 2.7.1.11). Catalysed by 6-phosphofructokinase 1: pfkA.
- D-Tagatose 6-phosphate <=> D-Tagatose 1,6-bisphosphate. ITP + D-Tagatose 6-phosphate <=> IDP + D-Tagatose 1,6-bisphosphate (R03239, EC 2.7.1.11). Catalysed by 6-phosphofructokinase 1: pfkA.
- myo-Inositol 4-phosphate <=> myo-Inositol. myo-Inositol 4-phosphate + H2O <=> myo-Inositol + Orthophosphate (R01186, EC 3.1.3.25). Catalysed by myo-inositol-1(or 4)-monophosphatase: suhB.
- Glycerone <=> Glycerol. Glycerol + NAD+ <=> Glycerone + NADH + H+ (R01034, EC 1.1.1.6). Catalysed by glycerol dehydrogenase: N7E60_06050.
